modelPP_HSA (edkerk/pcSecYeastSpecies): Reactions with no subsystem (part 23 of 129)
Organism: Komagataella phaffii GS115
18092 reactions and 849 genes.

reaction | equation | compartment | EC | gene rule | PMID
PAS_chr1-1_0044_GLNG_Golgi_N_linked_glycosylation_II_sec_Mnn2pA_complex: PAS chr1-1 0044 OG M1 M8 GLNG Golgi N linked glycosylation II sec Mnn2pA complex | 0.2 GDP-D-mannose + PAS_chr1-1_0044_OG_M1_M8_GNG_G3 => 0.2 GDP + PAS_chr1-1_0044_OG_M1_M8_GNG_G4 | Golgi | - | - | -
PAS_chr1-1_0044_GLOG_Golgi_O_linked_manosylation_I_sec_KTR_complex: PAS chr1-1 0044 OG M1 M8 GNG G4 GLOG Golgi O linked manosylation I sec KTR complex | 2 GDP-D-mannose + PAS_chr1-1_0044_OG_M1_M8_GNG_G4 => 2 GDP + PAS_chr1-1_0044_OG_M1_M8_GNG_G4_GOG_G1 | Golgi | - | - | -
PAS_chr1-1_0044_Mature: PAS_chr1-1_0044_OG_M1_M8_GNG_G4_GOG_G1 Mature | PAS_chr1-1_0044_OG_M1_M8_GNG_G4_GOG_G1 => PAS_chr1-1_0044_OG_M1_M8_GNG_G4_GOG_G1_mature | Golgi | - | - | -
PAS_chr1-1_0044_GLNG_Golgi_N_linked_glycosylation_II_sec_Mnn2pB_complex: PAS chr1-1 0044 OG M1 M8 GLNG Golgi N linked glycosylation II sec Mnn2pB complex | 0.2 GDP-D-mannose + PAS_chr1-1_0044_OG_M1_M8_GNG_G3 => 0.2 GDP + PAS_chr1-1_0044_OG_M1_M8_GNG_G4 | Golgi | - | - | -
PAS_chr1-1_0044_GLNG_Golgi_N_linked_glycosylation_II_sec_Mnn2pC_complex: PAS chr1-1 0044 OG M1 M8 GLNG Golgi N linked glycosylation II sec Mnn2pC complex | 0.2 GDP-D-mannose + PAS_chr1-1_0044_OG_M1_M8_GNG_G3 => 0.2 GDP + PAS_chr1-1_0044_OG_M1_M8_GNG_G4 | Golgi | - | - | -
PAS_chr1-1_0047_folding_m: PAS_chr1-1_0047 folding into m | PAS_chr1-1_0047_peptide => PAS_chr1-1_0047_folding | mitochondrion | - | - | -
PAS_chr1-1_0047_misfold_m: PAS_chr1-1_0047 Misfolding | PAS_chr1-1_0047_folding => PAS_chr1-1_0047_misfolding | mitochondrion | - | - | -
PAS_chr1-1_0047_degradation_misfolding_m: PAS_chr1-1_0047 Misfolding | PAS_chr1-1_0047_misfolding => PAS_chr1-1_0047_subunit | mitochondrion | - | - | -
PAS_chr1-1_0050_folding_m: PAS_chr1-1_0050 folding into m | PAS_chr1-1_0050_peptide => PAS_chr1-1_0050_folding | mitochondrion | - | - | -
PAS_chr1-1_0050_misfold_m: PAS_chr1-1_0050 Misfolding | PAS_chr1-1_0050_folding => PAS_chr1-1_0050_misfolding | mitochondrion | - | - | -
PAS_chr1-1_0050_degradation_misfolding_m: PAS_chr1-1_0050 Misfolding | PAS_chr1-1_0050_misfolding => PAS_chr1-1_0050_subunit | mitochondrion | - | - | -
PAS_chr1-1_0063_misfold_ERAD_sec_Kar2p_complex: PAS chr1-1 0063 ERAD misfold sec Kar2p complex | 17 ATP + 17 H2O + PAS_chr1-1_0063 => 17 ADP + 17 Phosphate + 17 H+ + PAS_chr1-1_0063_misf | endoplasmic reticulum | - | - | -
PAS_chr1-1_0063_ERAD2B | PAS_chr1-1_0063_misf => PAS_chr1-1_0063_misf_G1 | endoplasmic reticulum | - | - | -
PAS_chr1-1_0063_ERAD3B: PAS_chr1-1_0063_ER no real function3 | PAS_chr1-1_0063_misf_G1 => PAS_chr1-1_0063_misf_G2 | endoplasmic reticulum | - | - | -
PAS_chr1-1_0063_ERAD4B: PAS_chr1-1_0063_ER no real function4 | PAS_chr1-1_0063_misf_G2 => PAS_chr1-1_0063_misf_G3 | endoplasmic reticulum | - | - | -
PAS_chr1-1_0063_ERAD5B: PAS chr1-1 0063 GPImisfoldII | PAS_chr1-1_0063_misf_G3 => PAS_chr1-1_0063_misf_G4 | endoplasmic reticulum | - | - | -
PAS_chr1-1_0063_ERADM_sec_Ubc6p_Ubc7p_Hrd1p_Hrd3p_Der1p_complex: PAS chr1-1 0063 sec Ubc6p Ubc7p Hrd1p Hrd3p Der1p complex | PAS_chr1-1_0063_misf_G4 => PAS_chr1-1_0063_misf_G5 | endoplasmic reticulum | - | - | -
PAS_chr1-1_0063_ERADM2_sec_Ubc6p_Ubc7p_Doa10p_complex | PAS_chr1-1_0063_misf_G4 => PAS_chr1-1_0063_misf_G5 | endoplasmic reticulum | - | - | -
PAS_chr1-1_0063_cycle_accumulation | PAS_chr1-1_0063_misf => PAS_chr1-1_0063_misf2 | endoplasmic reticulum | - | - | -
PAS_chr1-1_0063_cycle_accumulation_sec_acc_Kar2p_complex: PAS chr1-1 0063 cycle accumulation sec acc kar2p complex | 170 ATP + 170 H2O + PAS_chr1-1_0063_misf2 => 170 ADP + 170 Phosphate + 170 H+ + PAS_chr1-1_0063_misfolding_acc | endoplasmic reticulum | - | - | -
PAS_chr1-1_0063_ERAD7C_sec_Dsk2p_Rad23p_Uba1p_complex: PAS chr1-1 0063 ERAD sec Dsk2p Rad23p Uba1p complex | PAS_chr1-1_0063_misf_G6 => PAS_chr1-1_0063_misfolding | cytoplasm | - | - | -
PAS_chr1-1_0063_degradation_misfolding_c | PAS_chr1-1_0063_misfolding => PAS_chr1-1_0063_subunit | cytoplasm | - | - | -
r_PAS_chr1-1_0063_subunit_degradation | 859 H2O + 859 ATP + PAS_chr1-1_0063_subunit => 859 H+ + 859 Phosphate + 28 L-Glutamine + 42 L-Glutamate + 859 ADP + 16 L-Methionine + 65 L-Serine + 26 L-Alanine + 44 L-Aspartate + 37 Glycine + 46 L-Asparagine + 22 L-Arginine + 10 L-Tryptophan + 41 L-Phenylalanine + 44 L-Lysine + 29 L-Tyrosine + 25 L-Threonine + 8 L-Cysteine + 64 L-Leucine + 19 L-Histidine + 35 L-Valine + 25 L-Proline + 36 L-Isoleucine | cytoplasm | - | - | -
PAS_chr1-1_0063_COPII_TransM_ERGL1B_sec_Sec12p_Sar1p_Sec23p_Sec24p_Bet1p_Bos1p_complex: PAS_chr1-1_0063_COPII_TransM_ERGL1B_sec_Sec12p_Sar1p_Sec23p_Sec24p_Bet1p_Bos1p_complex Pre budding complex forming for soluble proteins | H2O + GTP + PAS_chr1-1_0063 => Phosphate + H+ + GDP + PAS_chr1-1_0063_COP_coated | endoplasmic reticulum | - | - | -
PAS_chr1-1_0063_COPII_TransM_ERGL1B_sec_Sec12p_Sar1p_Shl23p_Lst1p_Bet1p_Bos1p_complex: PAS_chr1-1_0063_COPII_TransM_ERGL1B_sec_Sec12p_Sar1p_Shl23p_Lst1p_Bet1p_Bos1p_complex Pre budding complex forming for soluble proteins | H2O + GTP + PAS_chr1-1_0063 => Phosphate + H+ + GDP + PAS_chr1-1_0063_COP_coated | endoplasmic reticulum | - | - | -
PAS_chr1-1_0063_Mature: PAS_chr1-1_0063 Mature | PAS_chr1-1_0063 => PAS_chr1-1_0063_mature | Golgi | - | - | -
PAS_chr1-1_0069_degradation_misfolding_c | PAS_chr1-1_0069_misfolding => PAS_chr1-1_0069_subunit | cytoplasm | - | - | -
r_PAS_chr1-1_0069_subunit_degradation | 712 H2O + 712 ATP + PAS_chr1-1_0069_subunit => 712 H+ + 712 Phosphate + 13 L-Glutamine + 16 L-Glutamate + 712 ADP + 22 L-Methionine + 32 L-Serine + 27 L-Alanine + 21 L-Aspartate + 27 Glycine + 35 L-Asparagine + 29 L-Arginine + 19 L-Tryptophan + 48 L-Phenylalanine + 24 L-Lysine + 25 L-Tyrosine + 28 L-Threonine + 10 L-Cysteine + 64 L-Leucine + 12 L-Histidine + 34 L-Valine + 21 L-Proline + 42 L-Isoleucine | cytoplasm | - | - | -
PAS_chr1-1_0069_GLNG_Golgi_N_linked_glycosylation_I_sec_Och1p_complex: PAS chr1-1 0069 OG M1 M8 GLNG Golgi N linked glycosylation I sec Och1p complex | GDP-D-mannose + PAS_chr1-1_0069_OG_M1_M8 => GDP + PAS_chr1-1_0069_OG_M1_M8_GNG_G1 | Golgi | - | - | -
PAS_chr1-1_0069_GLNG_Golgi_N_linked_glycosylation_II_sec_MPOLI_complex: PAS chr1-1 0069 OG M1 M8 GLNG Golgi N linked glycosylation II sec MPOLI complex | 1.8 GDP-D-mannose + PAS_chr1-1_0069_OG_M1_M8_GNG_G1 => 1.8 GDP + PAS_chr1-1_0069_OG_M1_M8_GNG_G2 | Golgi | - | - | -
PAS_chr1-1_0069_GLNG_Golgi_N_linked_glycosylation_III_sec_MPoLII_complex: PAS chr1-1 0069 OG M1 M8 GLNG Golgi N linked glycosylation III sec MPoLII complex | 6 GDP-D-mannose + PAS_chr1-1_0069_OG_M1_M8_GNG_G2 => 6 GDP + PAS_chr1-1_0069_OG_M1_M8_GNG_G3 | Golgi | - | - | -
PAS_chr1-1_0069_GLNG_Golgi_N_linked_glycosylation_II_sec_Mnn2pA_complex: PAS chr1-1 0069 OG M1 M8 GLNG Golgi N linked glycosylation II sec Mnn2pA complex | 0.2 GDP-D-mannose + PAS_chr1-1_0069_OG_M1_M8_GNG_G3 => 0.2 GDP + PAS_chr1-1_0069_OG_M1_M8_GNG_G4 | Golgi | - | - | -
PAS_chr1-1_0069_GLOG_Golgi_O_linked_manosylation_I_sec_KTR_complex: PAS chr1-1 0069 OG M1 M8 GNG G4 GLOG Golgi O linked manosylation I sec KTR complex | 2 GDP-D-mannose + PAS_chr1-1_0069_OG_M1_M8_GNG_G4 => 2 GDP + PAS_chr1-1_0069_OG_M1_M8_GNG_G4_GOG_G1 | Golgi | - | - | -
PAS_chr1-1_0069_Mature: PAS_chr1-1_0069_OG_M1_M8_GNG_G4_GOG_G1 Mature | PAS_chr1-1_0069_OG_M1_M8_GNG_G4_GOG_G1 => PAS_chr1-1_0069_OG_M1_M8_GNG_G4_GOG_G1_mature | Golgi | - | - | -
PAS_chr1-1_0069_GLNG_Golgi_N_linked_glycosylation_II_sec_Mnn2pB_complex: PAS chr1-1 0069 OG M1 M8 GLNG Golgi N linked glycosylation II sec Mnn2pB complex | 0.2 GDP-D-mannose + PAS_chr1-1_0069_OG_M1_M8_GNG_G3 => 0.2 GDP + PAS_chr1-1_0069_OG_M1_M8_GNG_G4 | Golgi | - | - | -
PAS_chr1-1_0069_GLNG_Golgi_N_linked_glycosylation_II_sec_Mnn2pC_complex: PAS chr1-1 0069 OG M1 M8 GLNG Golgi N linked glycosylation II sec Mnn2pC complex | 0.2 GDP-D-mannose + PAS_chr1-1_0069_OG_M1_M8_GNG_G3 => 0.2 GDP + PAS_chr1-1_0069_OG_M1_M8_GNG_G4 | Golgi | - | - | -
PAS_chr1-1_0081_misfold_ERAD_sec_Kar2p_complex: PAS chr1-1 0081 ERAD misfold sec Kar2p complex | 8 ATP + 8 H2O + PAS_chr1-1_0081 => 8 ADP + 8 Phosphate + 8 H+ + PAS_chr1-1_0081_misf | endoplasmic reticulum | - | - | -
PAS_chr1-1_0081_ERAD2B | PAS_chr1-1_0081_misf => PAS_chr1-1_0081_misf_G1 | endoplasmic reticulum | - | - | -
PAS_chr1-1_0081_ERAD3B: PAS_chr1-1_0081_ER no real function3 | PAS_chr1-1_0081_misf_G1 => PAS_chr1-1_0081_misf_G2 | endoplasmic reticulum | - | - | -
PAS_chr1-1_0081_ERAD4B: PAS_chr1-1_0081_ER no real function4 | PAS_chr1-1_0081_misf_G2 => PAS_chr1-1_0081_misf_G3 | endoplasmic reticulum | - | - | -
PAS_chr1-1_0081_ERAD5B: PAS chr1-1 0081 GPImisfoldII | PAS_chr1-1_0081_misf_G3 => PAS_chr1-1_0081_misf_G4 | endoplasmic reticulum | - | - | -
PAS_chr1-1_0081_ERADL_sec_Ubc6p_Ubc7p_Yos9p_Hrd1p_Hrd3p_Der1p_Usa1p_complex: PAS_chr1-1_0081_Survaliancecplx formation of misfoled protein_Yos9p_Hrd3p_Hrd1p_Usa1p_Der1p | PAS_chr1-1_0081_misf_G4 => PAS_chr1-1_0081_misf_G5 | endoplasmic reticulum | - | - | -
PAS_chr1-1_0081_cycle_accumulation | PAS_chr1-1_0081_misf => PAS_chr1-1_0081_misf2 | endoplasmic reticulum | - | - | -
PAS_chr1-1_0081_cycle_accumulation_sec_acc_Kar2p_complex: PAS chr1-1 0081 cycle accumulation sec acc kar2p complex | 80 ATP + 80 H2O + PAS_chr1-1_0081_misf2 => 80 ADP + 80 Phosphate + 80 H+ + PAS_chr1-1_0081_misfolding_acc | endoplasmic reticulum | - | - | -
PAS_chr1-1_0081_ERAD7C_sec_Dsk2p_Rad23p_Uba1p_complex: PAS chr1-1 0081 ERAD sec Dsk2p Rad23p Uba1p complex | PAS_chr1-1_0081_misf_G6 => PAS_chr1-1_0081_misfolding | cytoplasm | - | - | -
PAS_chr1-1_0081_degradation_misfolding_c | PAS_chr1-1_0081_misfolding => PAS_chr1-1_0081_subunit | cytoplasm | - | - | -
r_PAS_chr1-1_0081_subunit_degradation | 390 H2O + 390 ATP + PAS_chr1-1_0081_subunit => 390 H+ + 390 Phosphate + 17 L-Glutamine + 11 L-Glutamate + 390 ADP + 11 L-Methionine + 18 L-Serine + 21 L-Alanine + 4 L-Aspartate + 31 Glycine + 15 L-Asparagine + 14 L-Arginine + 3 L-Tryptophan + 9 L-Phenylalanine + 14 L-Lysine + 12 L-Tyrosine + 18 L-Threonine + 5 L-Cysteine + 30 L-Leucine + 6 L-Histidine + 26 L-Valine + 12 L-Proline + 24 L-Isoleucine | cytoplasm | - | - | -
PAS_chr1-1_0081_COPII_TransM_ERGL1B_sec_Sec12p_Sar1p_Sec23p_Sec24p_Bet1p_Bos1p_complex: PAS_chr1-1_0081_COPII_TransM_ERGL1B_sec_Sec12p_Sar1p_Sec23p_Sec24p_Bet1p_Bos1p_complex Pre budding complex forming for soluble proteins | H2O + GTP + PAS_chr1-1_0081 => Phosphate + H+ + GDP + PAS_chr1-1_0081_COP_coated | endoplasmic reticulum | - | - | -
PAS_chr1-1_0081_COPII_TransM_ERGL1B_sec_Sec12p_Sar1p_Shl23p_Lst1p_Bet1p_Bos1p_complex: PAS_chr1-1_0081_COPII_TransM_ERGL1B_sec_Sec12p_Sar1p_Shl23p_Lst1p_Bet1p_Bos1p_complex Pre budding complex forming for soluble proteins | H2O + GTP + PAS_chr1-1_0081 => Phosphate + H+ + GDP + PAS_chr1-1_0081_COP_coated | endoplasmic reticulum | - | - | -
PAS_chr1-1_0081_Mature: PAS_chr1-1_0081 Mature | PAS_chr1-1_0081 => PAS_chr1-1_0081_mature | Golgi | - | - | -
PAS_chr1-1_0103_degradation_misfolding_c | PAS_chr1-1_0103_misfolding => PAS_chr1-1_0103_subunit | cytoplasm | - | - | -
r_PAS_chr1-1_0103_subunit_degradation | 370 H2O + 370 ATP + PAS_chr1-1_0103_subunit => 370 H+ + 370 Phosphate + 14 L-Glutamine + 15 L-Glutamate + 370 ADP + 4 L-Methionine + 22 L-Serine + 15 L-Alanine + 21 L-Aspartate + 18 Glycine + 9 L-Asparagine + 11 L-Arginine + 10 L-Tryptophan + 16 L-Phenylalanine + 12 L-Lysine + 10 L-Tyrosine + 19 L-Threonine + 6 L-Cysteine + 20 L-Leucine + 9 L-Histidine + 12 L-Valine + 24 L-Proline + 19 L-Isoleucine | cytoplasm | - | - | -
PAS_chr1-1_0103_GLNG_Golgi_N_linked_glycosylation_I_sec_Och1p_complex: PAS chr1-1 0103 OG M1 M8 GLNG Golgi N linked glycosylation I sec Och1p complex | GDP-D-mannose + PAS_chr1-1_0103_OG_M1_M8 => GDP + PAS_chr1-1_0103_OG_M1_M8_GNG_G1 | Golgi | - | - | -
PAS_chr1-1_0103_GLNG_Golgi_N_linked_glycosylation_II_sec_MPOLI_complex: PAS chr1-1 0103 OG M1 M8 GLNG Golgi N linked glycosylation II sec MPOLI complex | 1.8 GDP-D-mannose + PAS_chr1-1_0103_OG_M1_M8_GNG_G1 => 1.8 GDP + PAS_chr1-1_0103_OG_M1_M8_GNG_G2 | Golgi | - | - | -
PAS_chr1-1_0103_GLNG_Golgi_N_linked_glycosylation_III_sec_MPoLII_complex: PAS chr1-1 0103 OG M1 M8 GLNG Golgi N linked glycosylation III sec MPoLII complex | 6 GDP-D-mannose + PAS_chr1-1_0103_OG_M1_M8_GNG_G2 => 6 GDP + PAS_chr1-1_0103_OG_M1_M8_GNG_G3 | Golgi | - | - | -
PAS_chr1-1_0103_GLNG_Golgi_N_linked_glycosylation_II_sec_Mnn2pA_complex: PAS chr1-1 0103 OG M1 M8 GLNG Golgi N linked glycosylation II sec Mnn2pA complex | 0.2 GDP-D-mannose + PAS_chr1-1_0103_OG_M1_M8_GNG_G3 => 0.2 GDP + PAS_chr1-1_0103_OG_M1_M8_GNG_G4 | Golgi | - | - | -
PAS_chr1-1_0103_GLOG_Golgi_O_linked_manosylation_I_sec_KTR_complex: PAS chr1-1 0103 OG M1 M8 GNG G4 GLOG Golgi O linked manosylation I sec KTR complex | 4 GDP-D-mannose + PAS_chr1-1_0103_OG_M1_M8_GNG_G4 => 4 GDP + PAS_chr1-1_0103_OG_M1_M8_GNG_G4_GOG_G1 | Golgi | - | - | -
PAS_chr1-1_0103_Mature: PAS_chr1-1_0103_OG_M1_M8_GNG_G4_GOG_G1 Mature | PAS_chr1-1_0103_OG_M1_M8_GNG_G4_GOG_G1 => PAS_chr1-1_0103_OG_M1_M8_GNG_G4_GOG_G1_mature | Golgi | - | - | -
PAS_chr1-1_0103_GLNG_Golgi_N_linked_glycosylation_II_sec_Mnn2pB_complex: PAS chr1-1 0103 OG M1 M8 GLNG Golgi N linked glycosylation II sec Mnn2pB complex | 0.2 GDP-D-mannose + PAS_chr1-1_0103_OG_M1_M8_GNG_G3 => 0.2 GDP + PAS_chr1-1_0103_OG_M1_M8_GNG_G4 | Golgi | - | - | -
PAS_chr1-1_0103_GLNG_Golgi_N_linked_glycosylation_II_sec_Mnn2pC_complex: PAS chr1-1 0103 OG M1 M8 GLNG Golgi N linked glycosylation II sec Mnn2pC complex | 0.2 GDP-D-mannose + PAS_chr1-1_0103_OG_M1_M8_GNG_G3 => 0.2 GDP + PAS_chr1-1_0103_OG_M1_M8_GNG_G4 | Golgi | - | - | -
PAS_chr1-1_0117_misfold_ERAD_sec_Kar2p_complex: PAS chr1-1 0117 ERAD misfold sec Kar2p complex | 31 ATP + 31 H2O + PAS_chr1-1_0117 => 31 ADP + 31 Phosphate + 31 H+ + PAS_chr1-1_0117_misf | endoplasmic reticulum | - | - | -
PAS_chr1-1_0117_ERAD2B | PAS_chr1-1_0117_misf => PAS_chr1-1_0117_misf_G1 | endoplasmic reticulum | - | - | -
PAS_chr1-1_0117_ERAD3B: PAS_chr1-1_0117_ER no real function3 | PAS_chr1-1_0117_misf_G1 => PAS_chr1-1_0117_misf_G2 | endoplasmic reticulum | - | - | -
PAS_chr1-1_0117_ERAD4B: PAS_chr1-1_0117_ER no real function4 | PAS_chr1-1_0117_misf_G2 => PAS_chr1-1_0117_misf_G3 | endoplasmic reticulum | - | - | -
PAS_chr1-1_0117_ERAD5B: PAS chr1-1 0117 GPImisfoldII | PAS_chr1-1_0117_misf_G3 => PAS_chr1-1_0117_misf_G4 | endoplasmic reticulum | - | - | -
PAS_chr1-1_0117_ERADL_sec_Ubc6p_Ubc7p_Yos9p_Hrd1p_Hrd3p_Der1p_Usa1p_complex: PAS_chr1-1_0117_Survaliancecplx formation of misfoled protein_Yos9p_Hrd3p_Hrd1p_Usa1p_Der1p | PAS_chr1-1_0117_misf_G4 => PAS_chr1-1_0117_misf_G5 | endoplasmic reticulum | - | - | -
PAS_chr1-1_0117_cycle_accumulation | PAS_chr1-1_0117_misf => PAS_chr1-1_0117_misf2 | endoplasmic reticulum | - | - | -
PAS_chr1-1_0117_cycle_accumulation_sec_acc_Kar2p_complex: PAS chr1-1 0117 cycle accumulation sec acc kar2p complex | 310 ATP + 310 H2O + PAS_chr1-1_0117_misf2 => 310 ADP + 310 Phosphate + 310 H+ + PAS_chr1-1_0117_misfolding_acc | endoplasmic reticulum | - | - | -
PAS_chr1-1_0117_ERAD7C_sec_Dsk2p_Rad23p_Uba1p_complex: PAS chr1-1 0117 ERAD sec Dsk2p Rad23p Uba1p complex | PAS_chr1-1_0117_misf_G6 => PAS_chr1-1_0117_misfolding | cytoplasm | - | - | -
PAS_chr1-1_0117_degradation_misfolding_c | PAS_chr1-1_0117_misfolding => PAS_chr1-1_0117_subunit | cytoplasm | - | - | -
r_PAS_chr1-1_0117_subunit_degradation | 1587 H2O + 1587 ATP + PAS_chr1-1_0117_subunit => 1587 H+ + 1587 Phosphate + 35 L-Glutamine + 64 L-Glutamate + 1587 ADP + 22 L-Methionine + 111 L-Serine + 97 L-Alanine + 80 L-Aspartate + 75 Glycine + 40 L-Asparagine + 60 L-Arginine + 18 L-Tryptophan + 57 L-Phenylalanine + 62 L-Lysine + 12 L-Tyrosine + 81 L-Threonine + 14 L-Cysteine + 133 L-Leucine + 23 L-Histidine + 103 L-Valine + 48 L-Proline + 87 L-Isoleucine | cytoplasm | - | - | -
PAS_chr1-1_0117_COPII_TransM_ERGL1B_sec_Sec12p_Sar1p_Sec23p_Sec24p_Bet1p_Bos1p_complex: PAS_chr1-1_0117_COPII_TransM_ERGL1B_sec_Sec12p_Sar1p_Sec23p_Sec24p_Bet1p_Bos1p_complex Pre budding complex forming for soluble proteins | H2O + GTP + PAS_chr1-1_0117 => Phosphate + H+ + GDP + PAS_chr1-1_0117_COP_coated | endoplasmic reticulum | - | - | -
PAS_chr1-1_0117_COPII_TransM_ERGL1B_sec_Sec12p_Sar1p_Shl23p_Lst1p_Bet1p_Bos1p_complex: PAS_chr1-1_0117_COPII_TransM_ERGL1B_sec_Sec12p_Sar1p_Shl23p_Lst1p_Bet1p_Bos1p_complex Pre budding complex forming for soluble proteins | H2O + GTP + PAS_chr1-1_0117 => Phosphate + H+ + GDP + PAS_chr1-1_0117_COP_coated | endoplasmic reticulum | - | - | -
PAS_chr1-1_0117_Mature: PAS_chr1-1_0117 Mature | PAS_chr1-1_0117 => PAS_chr1-1_0117_mature | Golgi | - | - | -
PAS_chr1-1_0124_folding_m: PAS_chr1-1_0124 folding into m | PAS_chr1-1_0124_peptide => PAS_chr1-1_0124_folding | mitochondrion | - | - | -
NADH2_u6mh_no_1_fwd_complex_formation | PAS_chr2-1_0456_folding [mitochondrion] + PAS_chr3_0808_folding [mitochondrion] + PAS_chr4_0120_folding [mitochondrion] + PAS_chr2-2_0366_folding [mitochondrion] + PAS_chr2-2_0235_folding [mitochondrion] + PAS_chr3_0585_folding [mitochondrion] + PAS_chr3_0619_folding [mitochondrion] + PAS_chr2-2_0462_folding [mitochondrion] + PAS_chr2-1_0359_folding [mitochondrion] + PAS_chr1-4_0575_folding [mitochondrion] + PAS_chr1-4_0371_folding [mitochondrion] + PAS_chr4_0535_folding [mitochondrion] + PAS_chr4_0355_folding [mitochondrion] + PAS_chr3_1188_folding [mitochondrion] + PAS_chr4_0142_folding [mitochondrion] + PAS_chr1-4_0039_folding [mitochondrion] + PAS_chr1-3_0210_folding [mitochondrion] + PAS_chr2-2_0169_folding [mitochondrion] + PAS_chr2-2_0035_folding [mitochondrion] + PAS_chr1-1_0172_folding [mitochondrion] + PAS_chr4_0960_folding [mitochondrion] + PAS_chr1-3_0117_folding [mitochondrion] + PAS_chr1-1_0124_folding [mitochondrion] + PAS_chr1-4_0274_folding [mitochondrion] + PAS_chr4_0245_folding [mitochondrion] + PAS_chr3_0104_folding [mitochondrion] + PAS_chr3_0907_folding [mitochondrion] + PAS_chr3_0911_folding [mitochondrion] + PAS_chr4_0283_folding [mitochondrion] + PAS_chr3_1199_folding [mitochondrion] => NADH2_u6mh_no_1_fwd_complex [cytoplasm] | several | - | - | -
PAS_chr1-1_0124_misfold_m: PAS_chr1-1_0124 Misfolding | PAS_chr1-1_0124_folding => PAS_chr1-1_0124_misfolding | mitochondrion | - | - | -
PAS_chr1-1_0124_degradation_misfolding_m: PAS_chr1-1_0124 Misfolding | PAS_chr1-1_0124_misfolding => PAS_chr1-1_0124_subunit | mitochondrion | - | - | -
PAS_chr1-1_0127_degradation_misfolding_c | PAS_chr1-1_0127_misfolding => PAS_chr1-1_0127_subunit | cytoplasm | - | - | -
r_PAS_chr1-1_0127_subunit_degradation | 481 H2O + 481 ATP + PAS_chr1-1_0127_subunit => 481 H+ + 481 Phosphate + 6 L-Glutamine + 26 L-Glutamate + 481 ADP + 6 L-Methionine + 30 L-Serine + 28 L-Alanine + 25 L-Aspartate + 33 Glycine + 11 L-Asparagine + 8 L-Arginine + 4 L-Tryptophan + 11 L-Phenylalanine + 22 L-Lysine + 18 L-Tyrosine + 20 L-Threonine + 2 L-Cysteine + 40 L-Leucine + 11 L-Histidine + 35 L-Valine + 13 L-Proline + 22 L-Isoleucine | cytoplasm | - | - | -
PAS_chr1-1_0127_GLNG_Golgi_N_linked_glycosylation_I_sec_Och1p_complex: PAS chr1-1 0127 M8 GLNG Golgi N linked glycosylation I sec Och1p complex | GDP-D-mannose + PAS_chr1-1_0127_M8 => GDP + PAS_chr1-1_0127_M8_GNG_G1 | Golgi | - | - | -
PAS_chr1-1_0127_GLNG_Golgi_N_linked_glycosylation_II_sec_MPOLI_complex: PAS chr1-1 0127 M8 GLNG Golgi N linked glycosylation II sec MPOLI complex | 1.8 GDP-D-mannose + PAS_chr1-1_0127_M8_GNG_G1 => 1.8 GDP + PAS_chr1-1_0127_M8_GNG_G2 | Golgi | - | - | -
PAS_chr1-1_0127_GLNG_Golgi_N_linked_glycosylation_III_sec_MPoLII_complex: PAS chr1-1 0127 M8 GLNG Golgi N linked glycosylation III sec MPoLII complex | 6 GDP-D-mannose + PAS_chr1-1_0127_M8_GNG_G2 => 6 GDP + PAS_chr1-1_0127_M8_GNG_G3 | Golgi | - | - | -
PAS_chr1-1_0127_GLNG_Golgi_N_linked_glycosylation_II_sec_Mnn2pA_complex: PAS chr1-1 0127 M8 GLNG Golgi N linked glycosylation II sec Mnn2pA complex | 0.2 GDP-D-mannose + PAS_chr1-1_0127_M8_GNG_G3 => 0.2 GDP + PAS_chr1-1_0127_M8_GNG_G4 | Golgi | - | - | -
PAS_chr1-1_0127_Mature: PAS_chr1-1_0127_M8_GNG_G4 Mature | PAS_chr1-1_0127_M8_GNG_G4 => PAS_chr1-1_0127_M8_GNG_G4_mature | Golgi | - | - | -
PAS_chr1-1_0127_GLNG_Golgi_N_linked_glycosylation_II_sec_Mnn2pB_complex: PAS chr1-1 0127 M8 GLNG Golgi N linked glycosylation II sec Mnn2pB complex | 0.2 GDP-D-mannose + PAS_chr1-1_0127_M8_GNG_G3 => 0.2 GDP + PAS_chr1-1_0127_M8_GNG_G4 | Golgi | - | - | -
PAS_chr1-1_0127_GLNG_Golgi_N_linked_glycosylation_II_sec_Mnn2pC_complex: PAS chr1-1 0127 M8 GLNG Golgi N linked glycosylation II sec Mnn2pC complex | 0.2 GDP-D-mannose + PAS_chr1-1_0127_M8_GNG_G3 => 0.2 GDP + PAS_chr1-1_0127_M8_GNG_G4 | Golgi | - | - | -
PAS_chr1-1_0129_folding_m: PAS_chr1-1_0129 folding into m | PAS_chr1-1_0129_peptide => PAS_chr1-1_0129_folding | mitochondrion | - | - | -
PAS_chr1-1_0129_misfold_m: PAS_chr1-1_0129 Misfolding | PAS_chr1-1_0129_folding => PAS_chr1-1_0129_misfolding | mitochondrion | - | - | -
PAS_chr1-1_0129_degradation_misfolding_m: PAS_chr1-1_0129 Misfolding | PAS_chr1-1_0129_misfolding => PAS_chr1-1_0129_subunit | mitochondrion | - | - | -
PAS_chr1-1_0155_folding_n: PAS_chr1-1_0155 folding into n | PAS_chr1-1_0155_peptide => PAS_chr1-1_0155_folding | nucleus | - | - | -
PAS_chr1-1_0155_misfold_n: PAS_chr1-1_0155 Misfolding | PAS_chr1-1_0155_folding => PAS_chr1-1_0155_misfolding | nucleus | - | - | -
PAS_chr1-1_0155_degradation_misfolding_n: PAS_chr1-1_0155 Misfolding | PAS_chr1-1_0155_misfolding => PAS_chr1-1_0155_subunit | nucleus | - | - | -
PAS_chr1-1_0158_misfold_ERAD_sec_Kar2p_complex: PAS chr1-1 0158 ERAD misfold sec Kar2p complex | 7 ATP + 7 H2O + PAS_chr1-1_0158 => 7 ADP + 7 Phosphate + 7 H+ + PAS_chr1-1_0158_misf | endoplasmic reticulum | - | - | -
PAS_chr1-1_0158_ERAD2B | PAS_chr1-1_0158_misf => PAS_chr1-1_0158_misf_G1 | endoplasmic reticulum | - | - | -
PAS_chr1-1_0158_ERAD3B: PAS_chr1-1_0158_ER no real function3 | PAS_chr1-1_0158_misf_G1 => PAS_chr1-1_0158_misf_G2 | endoplasmic reticulum | - | - | -
PAS_chr1-1_0158_ERAD4B: PAS_chr1-1_0158_ER no real function4 | PAS_chr1-1_0158_misf_G2 => PAS_chr1-1_0158_misf_G3 | endoplasmic reticulum | - | - | -
PAS_chr1-1_0158_ERAD5B: PAS chr1-1 0158 GPImisfoldII | PAS_chr1-1_0158_misf_G3 => PAS_chr1-1_0158_misf_G4 | endoplasmic reticulum | - | - | -
PAS_chr1-1_0158_ERADL_sec_Ubc6p_Ubc7p_Yos9p_Hrd1p_Hrd3p_Der1p_Usa1p_complex: PAS_chr1-1_0158_Survaliancecplx formation of misfoled protein_Yos9p_Hrd3p_Hrd1p_Usa1p_Der1p | PAS_chr1-1_0158_misf_G4 => PAS_chr1-1_0158_misf_G5 | endoplasmic reticulum | - | - | -
PAS_chr1-1_0158_cycle_accumulation | PAS_chr1-1_0158_misf => PAS_chr1-1_0158_misf2 | endoplasmic reticulum | - | - | -
PAS_chr1-1_0158_cycle_accumulation_sec_acc_Kar2p_complex: PAS chr1-1 0158 cycle accumulation sec acc kar2p complex | 70 ATP + 70 H2O + PAS_chr1-1_0158_misf2 => 70 ADP + 70 Phosphate + 70 H+ + PAS_chr1-1_0158_misfolding_acc | endoplasmic reticulum | - | - | -
PAS_chr1-1_0158_ERAD7C_sec_Dsk2p_Rad23p_Uba1p_complex: PAS chr1-1 0158 ERAD sec Dsk2p Rad23p Uba1p complex | PAS_chr1-1_0158_misf_G6 => PAS_chr1-1_0158_misfolding | cytoplasm | - | - | -
PAS_chr1-1_0158_degradation_misfolding_c | PAS_chr1-1_0158_misfolding => PAS_chr1-1_0158_subunit | cytoplasm | - | - | -
r_PAS_chr1-1_0158_subunit_degradation | 341 H2O + 341 ATP + PAS_chr1-1_0158_subunit => 341 H+ + 341 Phosphate + 7 L-Glutamine + 10 L-Glutamate + 341 ADP + 9 L-Methionine + 16 L-Serine + 31 L-Alanine + 6 L-Aspartate + 27 Glycine + 16 L-Asparagine + 6 L-Arginine + 6 L-Tryptophan + 22 L-Phenylalanine + 7 L-Lysine + 8 L-Tyrosine + 18 L-Threonine + 4 L-Cysteine + 24 L-Leucine + 7 L-Histidine + 22 L-Valine + 8 L-Proline + 10 L-Isoleucine | cytoplasm | - | - | -
PAS_chr1-1_0158_COPII_TransM_ERGL1B_sec_Sec12p_Sar1p_Sec23p_Sec24p_Bet1p_Bos1p_complex: PAS_chr1-1_0158_COPII_TransM_ERGL1B_sec_Sec12p_Sar1p_Sec23p_Sec24p_Bet1p_Bos1p_complex Pre budding complex forming for soluble proteins | H2O + GTP + PAS_chr1-1_0158 => Phosphate + H+ + GDP + PAS_chr1-1_0158_COP_coated | endoplasmic reticulum | - | - | -
PAS_chr1-1_0158_COPII_TransM_ERGL1B_sec_Sec12p_Sar1p_Shl23p_Lst1p_Bet1p_Bos1p_complex: PAS_chr1-1_0158_COPII_TransM_ERGL1B_sec_Sec12p_Sar1p_Shl23p_Lst1p_Bet1p_Bos1p_complex Pre budding complex forming for soluble proteins | H2O + GTP + PAS_chr1-1_0158 => Phosphate + H+ + GDP + PAS_chr1-1_0158_COP_coated | endoplasmic reticulum | - | - | -
PAS_chr1-1_0158_Mature: PAS_chr1-1_0158 Mature | PAS_chr1-1_0158 => PAS_chr1-1_0158_mature | Golgi | - | - | -
PAS_chr1-1_0169_folding_m: PAS_chr1-1_0169 folding into m | PAS_chr1-1_0169_peptide => PAS_chr1-1_0169_folding | mitochondrion | - | - | -
PAS_chr1-1_0169_misfold_m: PAS_chr1-1_0169 Misfolding | PAS_chr1-1_0169_folding => PAS_chr1-1_0169_misfolding | mitochondrion | - | - | -
PAS_chr1-1_0169_degradation_misfolding_m: PAS_chr1-1_0169 Misfolding | PAS_chr1-1_0169_misfolding => PAS_chr1-1_0169_subunit | mitochondrion | - | - | -
PAS_chr1-1_0172_DSB_sec_BIP_NEFS_complex: PAS_chr1-1_0172_DSB_PDI_BIP_NEFS_complex Formation of folding complex with Kar2ATP and disulfide bond formation | 2.875 ATP + 2.875 H2O + PAS_chr1-1_0172 => 2.875 ADP + 2.875 Phosphate + 2.875 H+ + PAS_chr1-1_0172_Kar2ATPcplx | endoplasmic reticulum | - | - | -
PAS_chr1-1_0172_DSB_PDI_II_sec_PDI1_ERV2_Ero1p_complex: PAS_chr1-1_0172_DSB_PDI_II_PDI1_ERV2_Ero1p_complex Formation of folding complex with Kar2ATP and disulfide bond formation | 2 PDI-ox + PAS_chr1-1_0172_Kar2ATPcplx => 2 PDI + PAS_chr1-1_0172_DSB | endoplasmic reticulum | - | - | -
PAS_chr1-1_0172_misfold_ERAD_sec_Kar2p_complex: PAS chr1-1 0172 DSB ERAD misfold sec Kar2p complex | 3 ATP + 3 H2O + PAS_chr1-1_0172_DSB => 3 ADP + 3 Phosphate + 3 H+ + PAS_chr1-1_0172_DSB_misf | endoplasmic reticulum | - | - | -
PAS_chr1-1_0172_ERAD2A_sec_Pdi1p_complex: PAS chr1-1 0172 DSB ERAD2A sec Pdi1p complex | 4 Reduced glutathione + PAS_chr1-1_0172_DSB_misf => 4 H+ + 2 Oxidized glutathione + PAS_chr1-1_0172_DSB_misf_G1 | endoplasmic reticulum | - | - | -
PAS_chr1-1_0172_ERAD3B: PAS_chr1-1_0172_DSB_ER no real function3 | PAS_chr1-1_0172_DSB_misf_G1 => PAS_chr1-1_0172_DSB_misf_G2 | endoplasmic reticulum | - | - | -
PAS_chr1-1_0172_ERAD4B: PAS_chr1-1_0172_DSB_ER no real function4 | PAS_chr1-1_0172_DSB_misf_G2 => PAS_chr1-1_0172_DSB_misf_G3 | endoplasmic reticulum | - | - | -
PAS_chr1-1_0172_ERAD5B: PAS chr1-1 0172 DSB GPImisfoldII | PAS_chr1-1_0172_DSB_misf_G3 => PAS_chr1-1_0172_DSB_misf_G4 | endoplasmic reticulum | - | - | -
PAS_chr1-1_0172_ERADL_sec_Ubc6p_Ubc7p_Yos9p_Hrd1p_Hrd3p_Der1p_Usa1p_complex: PAS_chr1-1_0172_DSB_Survaliancecplx formation of misfoled protein_Yos9p_Hrd3p_Hrd1p_Usa1p_Der1p | PAS_chr1-1_0172_DSB_misf_G4 => PAS_chr1-1_0172_DSB_misf_G5 | endoplasmic reticulum | - | - | -
PAS_chr1-1_0172_cycle_accumulation_sec_pdi1p_ero1p_complex: PAS chr1-1 0172 DSB cycle accumulation sec pdi1p ero1p complex | 20 Oxygen + 40 Reduced glutathione + PAS_chr1-1_0172_DSB_misf => 20 H2O2 + 20 Oxidized glutathione + PAS_chr1-1_0172_DSB_misf2 | endoplasmic reticulum | - | - | -
PAS_chr1-1_0172_cycle_accumulation_sec_acc_Kar2p_complex: PAS chr1-1 0172 DSB cycle accumulation sec acc kar2p complex | 30 ATP + 30 H2O + PAS_chr1-1_0172_DSB_misf2 => 30 ADP + 30 Phosphate + 30 H+ + PAS_chr1-1_0172_DSB_misfolding_acc | endoplasmic reticulum | - | - | -
PAS_chr1-1_0172_COPII_normal_ERGL1A_sec_Sec12p_Sar1p_Sec23p_Sec24p_Erv29p_Bet1p_Bos1p_complex: PAS_chr1-1_0172_DSB_s_COPII_normal_ERGL1A_sec_Sec12p_Sar1p_Sec23p_Sec24p_Erv29p_Bet1p_Bos1p_complex Pre budding complex forming for soluble proteins | H2O + GTP + PAS_chr1-1_0172_DSB => Phosphate + H+ + GDP + PAS_chr1-1_0172_DSB_COP_coated | endoplasmic reticulum | - | - | -
PAS_chr1-1_0172_COPII_normal_ERGL1A_sec_Sec12p_Sar1p_Shl23p_Lst1p_Erv29p_Bet1p_Bos1p_complex: PAS_chr1-1_0172_DSB_s_COPII_normal_ERGL1A_sec_Sec12p_Sar1p_Shl23p_Lst1p_Erv29p_Bet1p_Bos1p_complex Pre budding complex forming for soluble proteins | H2O + GTP + PAS_chr1-1_0172_DSB => Phosphate + H+ + GDP + PAS_chr1-1_0172_DSB_COP_coated | endoplasmic reticulum | - | - | -
PDI_reoxidation_ERO1 | Oxygen + PDI => H2O2 + PDI-ox | endoplasmic reticulum | - | - | -
PDI_reoxidation_GSSG | 2 Reduced glutathione + PDI-ox => Oxidized glutathione + PDI | endoplasmic reticulum | - | - | -
PAS_chr1-1_0447_DSB_PDI_II_sec_PDI1_ERV2_Ero1p_complex: PAS_chr1-1_0447_DSB_PDI_II_PDI1_ERV2_Ero1p_complex Formation of folding complex with Kar2ATP and disulfide bond formation | PDI-ox + PAS_chr1-1_0447_Kar2ATPcplx => PDI + PAS_chr1-1_0447_DSB | endoplasmic reticulum | - | - | -
PAS_chr1-1_0447_OG_EROG_sec_Pmt2p_Pmt5p_Pmt1p_Pmt6p_Pmt4p_complex: PAS_chr1-1_0447_DSB_OG_EROG_Pmt2p_Pmt5p_Pmt1p_Pmt6p_Pmt4p_complex ER O-glycosylation | 2 Dolichyl phosphate D-mannose + PAS_chr1-1_0447_DSB => 2 Dolichyl phosphate + PAS_chr1-1_0447_DSB_OG_M1 | endoplasmic reticulum | - | - | -
PAS_chr2-1_0103_DSB_PDI_II_sec_PDI1_ERV2_Ero1p_complex: PAS_chr2-1_0103_DSB_PDI_II_PDI1_ERV2_Ero1p_complex Formation of folding complex with Kar2ATP and disulfide bond formation | 4 PDI-ox + PAS_chr2-1_0103_Kar2ATPcplx => 4 PDI + PAS_chr2-1_0103_DSB | endoplasmic reticulum | - | - | -
PAS_chr2-1_0753_DSB_PDI_II_sec_PDI1_ERV2_Ero1p_complex: PAS_chr2-1_0753_DSB_PDI_II_PDI1_ERV2_Ero1p_complex Formation of folding complex with Kar2ATP and disulfide bond formation | PDI-ox + PAS_chr2-1_0753_Kar2ATPcplx => PDI + PAS_chr2-1_0753_DSB | endoplasmic reticulum | - | - | -
PAS_chr2-1_0753_ERNG_NG_sec_OSTC_complex: PAS_chr2-1_0753_DSB_ERNG_NG_OSTC_complex ER N-glycosylation | 2 (Glc)3(GlcNAc)2(Man)9(PP-Dol)1 + PAS_chr2-1_0753_DSB => 2 Dolichyl phosphate + PAS_chr2-1_0753_DSB_G3M9 | endoplasmic reticulum | - | - | -
PAS_chr2-1_0753_ERNG_FLI_NG_sec_Cwh41p_complex: PAS_chr2-1_0753_DSB_ERNG_FLI_NG_Cwh41p_complex ER Glycan trimming I | 2 H2O + PAS_chr2-1_0753_DSB_G3M9 => 2 D-Glucose + PAS_chr2-1_0753_DSB_G2M9 | endoplasmic reticulum | - | - | -
PAS_chr2-1_0753_ERNG_FLII_NG_sec_Rot2p_complex: PAS_chr2-1_0753_DSB_ERNG_FLII_NG_Rot2p_complex ER Glycan trimming II | 2 H2O + PAS_chr2-1_0753_DSB_G2M9 => 2 D-Glucose + PAS_chr2-1_0753_DSB_G1M9 | endoplasmic reticulum | - | - | -
PAS_chr2-1_0753_ERNG_FLIII_NG_sec_Rot2p_complex: PAS_chr2-1_0753_DSB_ERNG_FLIII_NG_Rot2p_complex ER Glycan trimming III | 2 H2O + PAS_chr2-1_0753_DSB_G1M9 => 2 D-Glucose + PAS_chr2-1_0753_DSB_M9 | endoplasmic reticulum | - | - | -
PAS_chr2-1_0753_ERNG_FLIV_NG_sec_Mns1p_complex: PAS_chr2-1_0753_DSB_ERNG_FLIV_NG_Mns1p_complex ER demanosylation I | 2 H2O + PAS_chr2-1_0753_DSB_M9 => 2 D-Mannose + PAS_chr2-1_0753_DSB_M8 | endoplasmic reticulum | - | - | -
PAS_chr2-1_0753_COPII_TransM_ERGL1B_sec_Sec12p_Sar1p_Sec23p_Sec24p_Bet1p_Bos1p_complex: PAS_chr2-1_0753_DSB_M8_COPII_TransM_ERGL1B_sec_Sec12p_Sar1p_Sec23p_Sec24p_Bet1p_Bos1p_complex Pre budding complex forming for soluble proteins | H2O + GTP + PAS_chr2-1_0753_DSB_M8 => Phosphate + H+ + GDP + PAS_chr2-1_0753_DSB_M8_COP_coated | endoplasmic reticulum | - | - | -
PAS_chr2-1_0753_COPII_TransM_ERGL1B_sec_Sec12p_Sar1p_Shl23p_Lst1p_Bet1p_Bos1p_complex: PAS_chr2-1_0753_DSB_M8_COPII_TransM_ERGL1B_sec_Sec12p_Sar1p_Shl23p_Lst1p_Bet1p_Bos1p_complex Pre budding complex forming for soluble proteins | H2O + GTP + PAS_chr2-1_0753_DSB_M8 => Phosphate + H+ + GDP + PAS_chr2-1_0753_DSB_M8_COP_coated | endoplasmic reticulum | - | - | -
PAS_chr2-1_0753_misfold_ERAD_sec_Kar2p_complex: PAS chr2-1 0753 DSB M9 ERAD misfold sec Kar2p complex | 13 ATP + 13 H2O + PAS_chr2-1_0753_DSB_M9 => 13 ADP + 13 Phosphate + 13 H+ + PAS_chr2-1_0753_DSB_M9_misf | endoplasmic reticulum | - | - | -
PAS_chr2-1_0753_ERAD2A_sec_Pdi1p_complex: PAS chr2-1 0753 DSB M9 ERAD2A sec Pdi1p complex | 2 Reduced glutathione + PAS_chr2-1_0753_DSB_M9_misf => 2 H+ + Oxidized glutathione + PAS_chr2-1_0753_DSB_M9_misf_G1 | endoplasmic reticulum | - | - | -
PAS_chr2-1_0753_ERAD3A_sec_Mns1p_complex: PAS_chr2-1_0753_DSB_M9_ER demanosylation_s_ERAD3A_sec_Mns1p_complex | 2 H2O + PAS_chr2-1_0753_DSB_M9_misf_G1 => 2 D-Mannose + PAS_chr2-1_0753_DSB_M9_misf_G2 | endoplasmic reticulum | - | - | -
PAS_chr2-1_0753_ERAD4A_sec_Mnl1p_Pdi1p_complex: PAS_chr2-1_0753_DSB_M9_ERNG_FL_NG_Htm1p_Pdi1P complex ER demanosylation | 2 H2O + PAS_chr2-1_0753_DSB_M9_misf_G2 => 2 D-Mannose + PAS_chr2-1_0753_DSB_M9_misf_G3 | endoplasmic reticulum | - | - | -
PAS_chr2-1_0753_ERAD5B: PAS chr2-1 0753 DSB M9 GPImisfoldII | PAS_chr2-1_0753_DSB_M9_misf_G3 => PAS_chr2-1_0753_DSB_M9_misf_G4 | endoplasmic reticulum | - | - | -
PAS_chr2-1_0753_ERADM_sec_Ubc6p_Ubc7p_Hrd1p_Hrd3p_Der1p_complex: PAS chr2-1 0753 DSB M9 sec Ubc6p Ubc7p Hrd1p Hrd3p Der1p complex | PAS_chr2-1_0753_DSB_M9_misf_G4 => PAS_chr2-1_0753_DSB_M9_misf_G5 | endoplasmic reticulum | - | - | -
PAS_chr2-1_0753_ERADM2_sec_Ubc6p_Ubc7p_Doa10p_complex: PAS chr2-1 0753 DSB M9 ERADM2 sec Ubc6p Ubc7p Doa10p complex | PAS_chr2-1_0753_DSB_M9_misf_G4 => PAS_chr2-1_0753_DSB_M9_misf_G5 | endoplasmic reticulum | - | - | -
PAS_chr2-1_0753_cycle_accumulation_sec_pdi1p_ero1p_complex: PAS chr2-1 0753 DSB M9 cycle accumulation sec pdi1p ero1p complex | 10 Oxygen + 20 Reduced glutathione + PAS_chr2-1_0753_DSB_M9_misf => 10 H2O2 + 10 Oxidized glutathione + PAS_chr2-1_0753_DSB_M9_misf2 | endoplasmic reticulum | - | - | -
PAS_chr2-1_0753_cycle_accumulation_sec_acc_Kar2p_complex: PAS chr2-1 0753 DSB M9 cycle accumulation sec acc kar2p complex | 130 ATP + 130 H2O + PAS_chr2-1_0753_DSB_M9_misf2 => 130 ADP + 130 Phosphate + 130 H+ + PAS_chr2-1_0753_DSB_M9_misfolding_acc | endoplasmic reticulum | - | - | -
PAS_chr2-1_0794_DSB_PDI_II_sec_PDI1_ERV2_Ero1p_complex: PAS_chr2-1_0794_DSB_PDI_II_PDI1_ERV2_Ero1p_complex Formation of folding complex with Kar2ATP and disulfide bond formation | PDI-ox + PAS_chr2-1_0794_Kar2ATPcplx => PDI + PAS_chr2-1_0794_DSB | endoplasmic reticulum | - | - | -
PAS_chr2-1_0794_misfold_ERAD_sec_Kar2p_complex: PAS chr2-1 0794 DSB ERAD misfold sec Kar2p complex | 8 ATP + 8 H2O + PAS_chr2-1_0794_DSB => 8 ADP + 8 Phosphate + 8 H+ + PAS_chr2-1_0794_DSB_misf | endoplasmic reticulum | - | - | -
PAS_chr2-1_0794_ERAD2A_sec_Pdi1p_complex: PAS chr2-1 0794 DSB ERAD2A sec Pdi1p complex | 2 Reduced glutathione + PAS_chr2-1_0794_DSB_misf => 2 H+ + Oxidized glutathione + PAS_chr2-1_0794_DSB_misf_G1 | endoplasmic reticulum | - | - | -
PAS_chr2-1_0794_ERAD3B: PAS_chr2-1_0794_DSB_ER no real function3 | PAS_chr2-1_0794_DSB_misf_G1 => PAS_chr2-1_0794_DSB_misf_G2 | endoplasmic reticulum | - | - | -
PAS_chr2-1_0794_ERAD4B: PAS_chr2-1_0794_DSB_ER no real function4 | PAS_chr2-1_0794_DSB_misf_G2 => PAS_chr2-1_0794_DSB_misf_G3 | endoplasmic reticulum | - | - | -
PAS_chr2-1_0794_ERAD5B: PAS chr2-1 0794 DSB GPImisfoldII | PAS_chr2-1_0794_DSB_misf_G3 => PAS_chr2-1_0794_DSB_misf_G4 | endoplasmic reticulum | - | - | -
PAS_chr2-1_0794_ERADL_sec_Ubc6p_Ubc7p_Yos9p_Hrd1p_Hrd3p_Der1p_Usa1p_complex: PAS_chr2-1_0794_DSB_Survaliancecplx formation of misfoled protein_Yos9p_Hrd3p_Hrd1p_Usa1p_Der1p | PAS_chr2-1_0794_DSB_misf_G4 => PAS_chr2-1_0794_DSB_misf_G5 | endoplasmic reticulum | - | - | -
PAS_chr2-1_0794_cycle_accumulation_sec_pdi1p_ero1p_complex: PAS chr2-1 0794 DSB cycle accumulation sec pdi1p ero1p complex | 10 Oxygen + 20 Reduced glutathione + PAS_chr2-1_0794_DSB_misf => 10 H2O2 + 10 Oxidized glutathione + PAS_chr2-1_0794_DSB_misf2 | endoplasmic reticulum | - | - | -
PAS_chr2-1_0794_cycle_accumulation_sec_acc_Kar2p_complex: PAS chr2-1 0794 DSB cycle accumulation sec acc kar2p complex | 80 ATP + 80 H2O + PAS_chr2-1_0794_DSB_misf2 => 80 ADP + 80 Phosphate + 80 H+ + PAS_chr2-1_0794_DSB_misfolding_acc | endoplasmic reticulum | - | - | -
PAS_chr2-1_0794_COPII_normal_ERGL1A_sec_Sec12p_Sar1p_Sec23p_Sec24p_Erv29p_Bet1p_Bos1p_complex: PAS_chr2-1_0794_DSB_s_COPII_normal_ERGL1A_sec_Sec12p_Sar1p_Sec23p_Sec24p_Erv29p_Bet1p_Bos1p_complex Pre budding complex forming for soluble proteins | H2O + GTP + PAS_chr2-1_0794_DSB => Phosphate + H+ + GDP + PAS_chr2-1_0794_DSB_COP_coated | endoplasmic reticulum | - | - | -
PAS_chr2-1_0794_COPII_normal_ERGL1A_sec_Sec12p_Sar1p_Shl23p_Lst1p_Erv29p_Bet1p_Bos1p_complex: PAS_chr2-1_0794_DSB_s_COPII_normal_ERGL1A_sec_Sec12p_Sar1p_Shl23p_Lst1p_Erv29p_Bet1p_Bos1p_complex Pre budding complex forming for soluble proteins | H2O + GTP + PAS_chr2-1_0794_DSB => Phosphate + H+ + GDP + PAS_chr2-1_0794_DSB_COP_coated | endoplasmic reticulum | - | - | -
PAS_chr2-1_0850_DSB_PDI_II_sec_PDI1_ERV2_Ero1p_complex: PAS_chr2-1_0850_DSB_PDI_II_PDI1_ERV2_Ero1p_complex Formation of folding complex with Kar2ATP and disulfide bond formation | PDI-ox + PAS_chr2-1_0850_Kar2ATPcplx => PDI + PAS_chr2-1_0850_DSB | endoplasmic reticulum | - | - | -
PAS_chr2-1_0850_misfold_ERAD_sec_Kar2p_complex: PAS chr2-1 0850 DSB ERAD misfold sec Kar2p complex | 5 ATP + 5 H2O + PAS_chr2-1_0850_DSB => 5 ADP + 5 Phosphate + 5 H+ + PAS_chr2-1_0850_DSB_misf | endoplasmic reticulum | - | - | -
PAS_chr2-1_0850_ERAD2A_sec_Pdi1p_complex: PAS chr2-1 0850 DSB ERAD2A sec Pdi1p complex | 2 Reduced glutathione + PAS_chr2-1_0850_DSB_misf => 2 H+ + Oxidized glutathione + PAS_chr2-1_0850_DSB_misf_G1 | endoplasmic reticulum | - | - | -
PAS_chr2-1_0850_ERAD3B: PAS_chr2-1_0850_DSB_ER no real function3 | PAS_chr2-1_0850_DSB_misf_G1 => PAS_chr2-1_0850_DSB_misf_G2 | endoplasmic reticulum | - | - | -
PAS_chr2-1_0850_ERAD4B: PAS_chr2-1_0850_DSB_ER no real function4 | PAS_chr2-1_0850_DSB_misf_G2 => PAS_chr2-1_0850_DSB_misf_G3 | endoplasmic reticulum | - | - | -
PAS_chr2-1_0850_ERAD5B: PAS chr2-1 0850 DSB GPImisfoldII | PAS_chr2-1_0850_DSB_misf_G3 => PAS_chr2-1_0850_DSB_misf_G4 | endoplasmic reticulum | - | - | -
PAS_chr2-1_0850_ERADL_sec_Ubc6p_Ubc7p_Yos9p_Hrd1p_Hrd3p_Der1p_Usa1p_complex: PAS_chr2-1_0850_DSB_Survaliancecplx formation of misfoled protein_Yos9p_Hrd3p_Hrd1p_Usa1p_Der1p | PAS_chr2-1_0850_DSB_misf_G4 => PAS_chr2-1_0850_DSB_misf_G5 | endoplasmic reticulum | - | - | -
PAS_chr2-1_0850_cycle_accumulation_sec_pdi1p_ero1p_complex: PAS chr2-1 0850 DSB cycle accumulation sec pdi1p ero1p complex | 10 Oxygen + 20 Reduced glutathione + PAS_chr2-1_0850_DSB_misf => 10 H2O2 + 10 Oxidized glutathione + PAS_chr2-1_0850_DSB_misf2 | endoplasmic reticulum | - | - | -